AGORA2 Lactobacillus jensenii SJ 7A US: Squalene and cholesterol synthesis
Organism: Lactobacillus jensenii SJ 7A US
6 reactions and 12 genes.
Reactions are grouped by the subsystem they have in other AGORA2 strains.

- 2 proton + Hydroxymethylglutaryl-CoA + 2 Nicotinamide adenine dinucleotide - reduced -> Coenzyme A + (R)-mevalonate + 2 Nicotinamide adenine dinucleotide in the cytoplasm. Hydroxymethylglutaryl CoA reductase (ir) (EC 1.1.1.88), encoded by HMPREF0527_RS01525. MetaNetX MNXR14942.
- ATP + (R)-mevalonate -> (R)-5-phosphonatomevalonate(3-) + ADP + proton in the cytoplasm. Mevalonate Kinase (ATP) Cytosol, encoded by mvk or HMPREF0527_RS02565 or BUE77_RS07900 or HMPREF0527_RS05770. MetaNetX MNXR3507.
- (R)-5-phosphonatomevalonate(3-) + ATP -> (R)-5-Diphosphomevalonate + ADP in the cytoplasm. Phosphomevalonate Kinase, Cytosol, encoded by HMPREF0527_RS02555 or WP_006588577.1. MetaNetX MNXR69766.
- (R)-5-Diphosphomevalonate + ATP -> ADP + Carbon dioxide + Isopentenyl diphosphate + hydrogenphosphate in the cytoplasm. Diphosphomevalonate Decarboxylase, Cytosol, encoded by HMPREF0527_RS02560 or mvaD. MetaNetX MNXR68753.
- Isopentenyl diphosphate <-> Dimethylallyl diphosphate in the cytoplasm. Isopentenyl-Diphosphate D-Isomerase (EC 5.3.3.2), encoded by HMPREF0527_RS02550. Rhea 23287; KEGG R01123; MetaNetX MNXR100796.
- Coenzyme A + proton + Hydroxymethylglutaryl-CoA <-> Acetoacetyl-CoA + Acetyl-CoA + Water in the cytoplasm. Hydroxymethylglutaryl CoA synthase (EC 2.3.3.10), encoded by HMPREF0527_RS01520 or BUE77_RS02960. MetaNetX MNXR100660.

Genes: HMPREF0527_RS02560, mvaD, HMPREF0527_RS01525, HMPREF0527_RS01520, BUE77_RS02960, HMPREF0527_RS02550, mvk, HMPREF0527_RS02565, BUE77_RS07900, HMPREF0527_RS05770, HMPREF0527_RS02555, WP_006588577.1